Exchange and demand reactions in an organism or community that the file does not name
Subsystem of NT5007 (franciscozorrilla/melanie_screen_GEMs), a genome-scale metabolic model of an organism or community that the file does not name. It holds 179 reactions.

Boundary reactions, extracellular space, both ways: (S)-Propane-1,2-diol; D-Glucose; H2O; 2',3'-Cyclic AMP; 2',3'-Cyclic CMP; 2',3'-Cyclic GMP; 2',3'-Cyclic UMP; 2,3-diaminopropionate; Meso-2,6-Diaminoheptanedioate; H+; 2 Hydroxymethyl phenol; L-Leucine; 3'-AMP; 3'-cmp; 3'-GMP; 3'-UMP; L-Alanine; Chloride; Dextrin; L-Arabinose; L Arabinitol; 4-Aminobutanoate; Acetaldehyde; N-Acetyl-D-glucosamine; Acetate; Choline; N-Acetyl-D-mannosamine; Phosphate; Riboflavin; R Acetoin; Inosine; Ammonium; Aminoimidazole-riboside; 2-Oxoglutarate; L-Malate; D-Alanyl-D-alanine; D-Alanine; L-Glutamine; Glycine; L-Serine; L-Arginine; AMP; Cys-Gly; Maltose; Maltotriose; N-Acetyl-D-glucosamine(anhydrous)N-Acetylmuramic acid; D Arabinose; Fe3+; Arbutin; L-Lysine; Ornithine; L-Aspartate; L-Phenylalanine; Potassium; L-Proline; Beta-Alanine; Cellobiose; Methanol; Alpha Methyl D glucoside; Beta Methylglucoside; Butyrate (n-C4:0); Benzoate; Calcium; Chorismate; Magnesium; Mn2+; Co2+; Zinc; Succinate; Cold adapted KDO(2)-lipid (A); CMP; CO2; Coenzyme A; L-Carnitine; Cu2+; O2; L-Cystathionine; L-Glutamate; Cytidine; Deoxyadenosine; DAMP; DCMP; Deoxycytidine; DGMP; Deoxyguanosine; D-Lactate; Deoxyribose; D-Serine; DTMP; Fe2+; Enterochelin; Fe-enterobactin; Folate; D-Fructose; Sn-Glycero-3-phosphocholine; Sn-Glycero-3-phospho-1-inositol; Glycerophosphoserine; D-Galactose; Beta D-Galactose; D-Glucosamine; D-Gluconate; D Gluconate; Glycerol 3-phosphate; D-Glyceraldehyde; Glycine betaine; Glycerol; GMP; Guanine; Hydrogen sulfide; L-Histidine; 4-Hydroxyphenylacetate; Hydroquinone; Hypoxanthine; L-Isoleucine; IMP; Myo-Inositol; Lactose; L-alanine-D-glutamate; L-alanine-L-glutamate; L-Lactate; Maltoheptaose; Maltohexaose; Maltopentaose; Maltotetraose; D-Mannose; Two linked disacharide pentapeptide murein units (uncrosslinked, middle of chain); Two disacharide linked murein units, pentapeptide crosslinked tetrapeptide (A2pm->D-ala) (middle of chain); Two disacharide linked murein units, pentapeptide corsslinked tripeptide (A2pm->A2pm) (middle of chain); Three linked disacharide pentapeptide murein units (uncrosslinked, middle of chain); Three disacharide linked murein units (pentapeptide crosslinked tetrapeptide (A2pm->D-ala) tetrapeptide corsslinked tetrapeptide (A2pm->D-ala)) (middle of chain); Two disacharide linked murein units, tetrapeptide corsslinked tetrapeptide (A2pm->D-ala) (middle of chain); Three disacharide linked murein units (tetrapeptide crosslinked tetrapeptide (A2pm->D-ala) & tetrapeptide corsslinked tetrapeptide (A2pm->D-ala)) (middle of chain); Two linked disacharide pentapeptide and tetrapeptide murein units (uncrosslinked, middle of chain); Two linked disacharide tetrapeptide murein units (uncrosslinked, middle of chain); Two linked disacharide tetrapeptide and tripeptide murein units (uncrosslinked, middle of chain); Two linked disacharide pentapeptide and tripeptide murein units (uncrosslinked, middle of chain); L-Methionine; L Methionine S oxide; L methionine R oxide; D-Mannitol; Molybdate; Undecaprenyl-diphospho-N-acetylmuramoyl-(N-acetylglucosamine)-L-ala-D-glu-meso-2,6-diaminopimeloyl-D-ala-D-ala; Undecaprenyl diphosphate; Methanesulfonate; Nitrogen; NMN; UMP; Nitrate; Phthiocerol dimycocerosate A (Mtb); (R)-Pantothenate.
Boundary reactions, extracellular space, both ways: Putrescine; Pyruvate; Quinate; Sulfate; Urate; L-Tryptophan; L-Tyrosine; L-Valine; Raffinose; Spermidine; D-Ribose; Salmochelin-S4-Fe-III; Salmochelin-S4; Salicin; Shikimate; Sulfur; Sucrose; Thymine; Trehalose; Thiosulfate; Uracil; Xanthine; Xanthosine 5'-phosphate; Xanthosine.
Boundary reactions, cytosol, leaves the system: 4-Hydroxy-benzyl alcohol; 5'-deoxyribose; Lipoate (protein bound); Molybdate; (2R,4S)-2-methyl-2,3,3,4-tetrahydroxytetrahydrofuran.